L-idonate degradation in an organism or community that the file does not name
Subsystem of Prokaryote_Universal (emmamglass/reconstructor), a genome-scale metabolic model of an organism or community that the file does not name. It holds 6 reactions.
The model file names no subsystems; reactions are grouped by the subsystem or pathway that their identifiers have in BiGG, VMH, KEGG or MetaCyc, so a group may be only a fragment of its pathway.

1. D-Gluconate:NAD+ 5-oxidoreductase, EC 1.1.1.69
   NAD + GLCN ⇌ NADH + H+ + 5-Dehydrogluconate  (cytosol)

2. D-Gluconate:NADP+ 5-oxidoreductase, EC 1.1.1.69
   NADP + GLCN ⇌ NADPH + H+ + 5-Dehydrogluconate  (cytosol)

3. L-Idonate:NAD oxidoreductase, EC 1.1.1.264, 1.1.1.366
   NAD + L-Idonate ⇌ NADH + H+ + 5-Dehydrogluconate  (cytosol)

4. L-Idonate:NADP oxidoreductase, EC 1.1.1.128, 1.1.1.264
   NADP + L-Idonate ⇌ NADPH + H+ + 5-Dehydrogluconate  (cytosol)

5. L-idonate 5-dehydrogenase, EC 1.1.1.264
   L-Idonate + NAD(P)+ ⇌ H+ + 5-Dehydrogluconate + NADH-P-OR-NOP  (cytosol)

6. 5-keto-D-gluconate 5-reductase, EC 1.1.1.69
   GLCN + NAD(P)+ ⇌ H+ + 5-Dehydrogluconate + NADH-P-OR-NOP  (cytosol)